One subsystem of L_acidophilus_La_14 (BioSystemsUM/lab_models), a genome-scale metabolic model of an organism or community that the file does not name: 23 reactions and 36 genes.
The model file names no subsystems; reactions are grouped by the subsystem or pathway that their identifiers have in BiGG, VMH, KEGG or MetaCyc, so a group may be only a fragment of its pathway.

- Glycerol + NAD+ <-> D-Glyceraldehyde + H+ + NADH in the cytoplasm. Alcohol dehydrogenase (glycerol) (EC 1.1.1.21, 1.1.1.72), encoded by LA14_1126 or LA14_0489.
- UDPglucose <-> UDPgalactose in the cytoplasm. UDPglucose 4-epimerase (EC 5.1.3.2), encoded by galE [LA14_1463].
- Alpha-D-Galactose 1-phosphate + UDPglucose <-> D-Glucose 1-phosphate + UDPgalactose in the cytoplasm. UDPglucose--hexose-1-phosphate uridylyltransferase (EC 2.7.7.12), encoded by galT [LA14_1453].
- D-Glucose 1-phosphate <-> Alpha-D-glucose 6 phosphate in the cytoplasm. Phosphoglucomutase (EC 5.4.2.2, 5.4.2.5, 5.4.2.8), encoded by LA14_0713.
- Phosphate + Propanoyl-CoA <-> CoA + Propanoyl phosphate in the cytoplasm. Phosphate acetyltransferase (EC 2.3.1.222, 2.3.1.8), encoded by LA14_0732.
- ATP + Propanoate <-> ADP + Propanoyl phosphate in the cytoplasm. Propionate kinase (EC 2.7.2.15), encoded by LA14_1864 or LA14_1487 or LA14_0763 or LA14_0491.
- H2O + Melibiose -> Alpha D galactose + Alpha D-glucose in the cytoplasm. A-galactosidase (melibiose) (EC 3.2.1.22), encoded by LA14_1437.
- Alpha D galactose + ATP -> ADP + Alpha-D-Galactose 1-phosphate + H+ in the cytoplasm. Galactokinase (EC 2.7.1.6), encoded by galK [LA14_1454].
- H2O + Sucrose 6-phosphate -> Beta-D-fructose + Alpha-D-glucose 6 phosphate in the cytoplasm. Beta-fructofuranosidase (EC 3.2.1.26), encoded by LA14_0396 or LA14_0531.
- Arbutin 6-phosphate + H2O -> Beta D glucose 6 phosphate + Hydroquinone in the cytoplasm. Arbutin 6-phosphate glucohydrolase (EC 3.2.1.86), encoded by LA14_1364 or LA14_0896 or LA14_1707 or LA14_0903 or LA14_0750 or LA14_0221 or LA14_0907 or LA14_1566.
- N-Acetyl-D-glucosamine 6-phosphate + H2O -> Acetate + D-Glucosamine 6-phosphate in the cytoplasm. N-acetylglucosamine-6-phosphate deacetylase (EC 3.5.1.25), encoded by LA14_0145.
- N-Acetyl-D-glucosamine 6-phosphate + D-Lactate <-> N-acetylmuramate 6-phosphate + H2O in the cytoplasm. N-acetylmuramate 6-phosphate hydrolase (EC 4.2.1.126), encoded by LA14_1705.
- H2O + Alpha,alpha-Trehalose 6-phosphate -> Alpha-D-glucose 6 phosphate + Alpha D-glucose in the cytoplasm. Trehalose-6-phosphate hydrolase (EC 3.2.1.122, 3.2.1.93), encoded by LA14_1690 or treC [LA14_1028].
- 6-Phospho-beta-D-glucosyl-(1,4)-D-glucose + H2O -> Beta D glucose 6 phosphate + Beta-D-Glucose in the cytoplasm. Cellobiose hydrolase (EC 3.2.1.86), encoded by LA14_0907 or LA14_0221 or LA14_0750 or LA14_0896 or LA14_0903 or LA14_1707 or LA14_1364 or LA14_1566.
- Adenosine + H2O -> Adenine + D-Ribose in the cytoplasm. Adenosine hydrolase (EC 3.2.2.1, 3.2.2.7, 3.2.2.8), encoded by LA14_0887.
- ATP + D-Ribose -> ADP + H+ + Alpha-D-Ribose 5-phosphate in the cytoplasm. Ribokinase (EC 2.7.1.15), encoded by LA14_1480 or LA14_0616.
- Alpha-D-Ribose 1-phosphate <-> Alpha-D-Ribose 5-phosphate in the cytoplasm. Phosphopentomutase (EC 5.4.2, 5.4.2.2, 5.4.2.7), encoded by LA14_0713.
- ATP + Deoxyribose -> 2-Deoxy-D-ribose 5-phosphate + ADP + H+ in the cytoplasm. Deoxyribokinase (EC 2.7.1.15), encoded by LA14_1480 or LA14_0616.
- 2-Deoxy-D-ribose 5-phosphate <-> Acetaldehyde + Glyceraldehyde 3-phosphate in the cytoplasm. Deoxyribose-phosphate aldolase (EC 4.1.2.4), encoded by LA14_0387.
- ATP + D-Fructose 1-phosphate -> ADP + Beta-D-Fructose 1,6-bisphosphate + H+ in the cytoplasm. Fructose-1-phosphate kinase (EC 2.7.1.56), encoded by LA14_1775.
- Dihydroxyacetone + Phosphoenolpyruvate -> Dihydroxyacetone phosphate + Pyruvate in the cytoplasm. Dihydroxyacetone phosphotransferase (EC 2.7.1.121), encoded by LA14_1432 or LA14_1433 or LA14_1434.
- H+ + Oxalyl-CoA -> CO2 + Formyl-CoA(4-) in the cytoplasm. Oxalyl-CoA decarboxylase (EC 4.1.1.8), encoded by oxc [LA14_0392].
- Formyl-CoA(4-) + Oxalate <-> Formate + Oxalyl-CoA in the cytoplasm. Formyl-CoA Transferase (EC 2.8.3.16), encoded by frc [LA14_0391].

Genes: LA14_1480, LA14_0616, LA14_1126, LA14_0489, galE, LA14_0713, oxc, LA14_0732, LA14_1437, LA14_0396, LA14_0531, LA14_1364, LA14_0896, LA14_1707, LA14_0903, LA14_0750, LA14_0221, LA14_0907, LA14_1566, LA14_0145, LA14_0387, LA14_1705, LA14_1690, treC, LA14_0887, LA14_1864, LA14_1487, LA14_0763, LA14_0491, galK, galT, LA14_1775, LA14_1432, LA14_1433, LA14_1434, frc

Subsystem: Alternate Carbon Metabolism